793 (emmaatlls/git_repository_emma): PHAs Metabolism
Organism: an organism or community that the file does not name
96 reactions and 8 genes.
The model file names no subsystems; reactions are grouped by the subsystem or pathway that their identifiers have in BiGG, VMH, KEGG or MetaCyc, so a group may be only a fragment of its pathway.

1. 3 Hydroxyacyl ACPCoA Transacylase
   (R)-3-Hydroxytetradecanoyl-[acyl-carrier protein] + CoA <=> Acyl carrier protein + (R)-3-hydroxytetradecanoyl-coa  (cytosol)
   Genes: COIDJP_03916

2. 3 hydroxyacyl Coa dehydratase   3R  3 hydroxytetradecanoyl CoA
   (R)-3-hydroxytetradecanoyl-coa <=> H2O + Trans-Tetradec-2-enoyl-CoA  (cytosol)
   Genes: COIDJP_06053

3. R hydroxy acyl CoA thioesterase  C140
   (R)-3-hydroxytetradecanoyl-coa + H2O => 3 Hydroxytetradecanoic acid + CoA + H+  (cytosol)
   Genes: COIDJP_06125

4. R 3 Hydroxyacid Acyl CoA Synthetase  C140
   3 Hydroxytetradecanoic acid + ATP + CoA => (R)-3-hydroxytetradecanoyl-coa + AMP + Diphosphate  (cytosol)
   Genes: COIDJP_00268 or COIDJP_00269 or COIDJP_06367

5. 3R  3 Hydroxyacyl CoANADP oxidoreductase, EC 1.1.1.36
   3-Oxotetradecanoyl-CoA + H+ + NADPH <=> (R)-3-hydroxytetradecanoyl-coa + NADP+  (cytosol)
   Genes: COIDJP_00508

6. R 3 Hydroxyacid Acyl CoA Synthetase  C40
   ATP + (R)-3-Hydroxybutanoate + CoA => (R)-3-Hydroxybutyryl-CoA + AMP + Diphosphate  (cytosol)
   Genes: COIDJP_00268 or COIDJP_00269 or COIDJP_06367

7. 3 Hydroxy 4 Acetylthiobutanoyl CoA Hydrolase
   3 Hydroxy 4 acetylthiobutanyl CoA + H2O => 3 Hydroxy 4 acetylthiobutanoic acid + CoA + H+  (cytosol)
   Genes: COIDJP_06125

8. 3R  3 Hydroxyacyl CoANADP oxidoreductase, EC 1.1.1.36
   3-Oxodecanoyl-CoA + H+ + NADPH <=> (R)-Hydroxydecanoyl-CoA + NADP+  (cytosol)
   Genes: COIDJP_00508

9. 3 hydroxyacyl Coa dehydratase   3R  3 hydroxydecanoyl CoA
   (R)-Hydroxydecanoyl-CoA <=> Trans-Dec-2-enoyl-CoA + H2O  (cytosol)
   Genes: COIDJP_06053

10. R hydroxy acyl CoA thioesterase  C100
   (R)-Hydroxydecanoyl-CoA + H2O => 3 hydroxydecanoic acid + CoA + H+  (cytosol)
   Genes: COIDJP_06125

11. R 3 Hydroxyacid Acyl CoA Synthetase  C100
   3 hydroxydecanoic acid + ATP + CoA => (R)-Hydroxydecanoyl-CoA + AMP + Diphosphate  (cytosol)
   Genes: COIDJP_00268 or COIDJP_00269 or COIDJP_06367

12. 3R  3 Hydroxyacyl CoANADP oxidoreductase
   3 oxo 4Z decenoyl CoA + H+ + NADPH <=> 3 Hydroxy 4Z decenoyl CoA + NADP+  (cytosol)
   Genes: COIDJP_00508

13. 3 hydroxyacyl Coa dehydratase   R  3 hydroxy  4Z  decenyl CoA
   3 Hydroxy 4Z decenoyl CoA <=> 2 trans 4 cis decadienoyl CoA + H2O  (cytosol)
   Genes: COIDJP_06053

14. R hydroxy phenyl acyl CoA thioesterase  C101
   3 Hydroxy 4Z decenoyl CoA + H2O => 3 Hydroxy 4Z decenic acid + CoA + H+  (cytosol)
   Genes: COIDJP_06125

15. R 3 Hydroxyacid Acyl CoA Synthetase  C101
   3 Hydroxy 4Z decenic acid + ATP + CoA => 3 Hydroxy 4Z decenoyl CoA + AMP + Diphosphate  (cytosol)
   Genes: COIDJP_00268 or COIDJP_00269 or COIDJP_06367

16. R  Hydroxyacyl CoANADP oxidoreductase
   3-Oxododecanoyl-CoA + H+ + NADPH <=> (R)-3-Hydroxydodecanoyl-CoA + NADP+  (cytosol)
   Genes: COIDJP_00508

17. 3 hydroxyacyl Coa dehydratase   3R  3 hydroxydodecanoyl CoA
   (R)-3-Hydroxydodecanoyl-CoA <=> Trans-Dodec-2-enoyl-CoA + H2O  (cytosol)
   Genes: COIDJP_06053

18. R hydroxy acyl CoA thioesterase  C120
   (R)-3-Hydroxydodecanoyl-CoA + H2O => 3 Hydroxydodecanoic acid + CoA + H+  (cytosol)
   Genes: COIDJP_06125

19. R 3 Hydroxyacid Acyl CoA Synthetase  C120
   3 Hydroxydodecanoic acid + ATP + CoA => (R)-3-Hydroxydodecanoyl-CoA + AMP + Diphosphate  (cytosol)
   Genes: COIDJP_00268 or COIDJP_00269 or COIDJP_06367

20. R  Hydroxyacyl CoANADP oxidoreductase
   3 oxo 5Z dodedecenyl CoA + H+ + NADPH <=> (R)-Hydroxydodecanoyl-5-en-CoA + NADP+  (cytosol)
   Genes: COIDJP_00508

21. 3 hydroxyacyl Coa dehydratase   3R  3 hydroxy  5Z  dodedecenyl CoA
   (R)-Hydroxydodecanoyl-5-en-CoA <=> Trans cis dodedeca 2 5 dienoyl CoA + H2O  (cytosol)
   Genes: COIDJP_06053

22. R hydroxy acyl CoA thioesterase  C121
   (R)-Hydroxydodecanoyl-5-en-CoA + H2O => 3 Hydroxydodecanoic 5 en acid + CoA + H+  (cytosol)
   Genes: COIDJP_06125

23. R 3 Hydroxyacid Acyl CoA Synthetase  C121
   3 Hydroxydodecanoic 5 en acid + ATP + CoA => (R)-Hydroxydodecanoyl-5-en-CoA + AMP + Diphosphate  (cytosol)
   Genes: COIDJP_00268 or COIDJP_00269 or COIDJP_06367

24. R  Hydroxyacyl CoANADP oxidoreductase
   3 oxo 6Z dodedecenyl CoA + H+ + NADPH <=> 3 hydroxy 6Z dodedecenyl CoA + NADP+  (cytosol)
   Genes: COIDJP_00508

25. 3 hydroxyacyl Coa dehydratase   R  3 hydroxy  6Z  dodedecenyl CoA
   3 hydroxy 6Z dodedecenyl CoA <=> Trans cis dodedec 2 6 dienoyl CoA + H2O  (cytosol)
   Genes: COIDJP_06053

26. R hydroxy acyl CoA thioesterase  C121d6
   3 hydroxy 6Z dodedecenyl CoA + H2O => 3 Hydroxydodecanoic 6 en acid + CoA + H+  (cytosol)
   Genes: COIDJP_06125

27. R 3 Hydroxyacid Acyl CoA Synthetase  C121d6
   3 Hydroxydodecanoic 6 en acid + ATP + CoA => 3 hydroxy 6Z dodedecenyl CoA + AMP + Diphosphate  (cytosol)
   Genes: COIDJP_00268 or COIDJP_00269 or COIDJP_06367

28. R  Hydroxyacyl CoANADP oxidoreductase
   3 oxo 5Z tetradecenyl CoA + H+ + NADPH <=> 3 hydroxy 5Z tetradecenyl CoA + NADP+  (cytosol)
   Genes: COIDJP_00508

29. 3 hydroxyacyl Coa dehydratase   3R  3 hydroxy  5Z  tetradecenyl CoA
   3 hydroxy 5Z tetradecenyl CoA <=> H2O + Trans cis tetradeca 2 5 dienoyl CoA  (cytosol)
   Genes: COIDJP_06053

30. R hydroxy acyl CoA thioesterase  C141
   3 hydroxy 5Z tetradecenyl CoA + H2O => 3 hydroxy 5Z tetradecenic acid + CoA + H+  (cytosol)
   Genes: COIDJP_06125

31. R 3 Hydroxyacid Acyl CoA Synthetase  C141
   3 hydroxy 5Z tetradecenic acid + ATP + CoA => 3 hydroxy 5Z tetradecenyl CoA + AMP + Diphosphate  (cytosol)
   Genes: COIDJP_00268 or COIDJP_00269 or COIDJP_06367

32. R  Hydroxyacyl CoANADP oxidoreductase
   3 oxo 7Z tetradecenyl CoA + H+ + NADPH <=> (R)-3-hydroxy-cis-myristol-7-eoyl-CoA + NADP+  (cytosol)
   Genes: COIDJP_00508

33. 3 hydroxyacyl Coa dehydratase   3R  3 hydroxy  7Z  tetradecenyl CoA
   (R)-3-hydroxy-cis-myristol-7-eoyl-CoA <=> H2O + Trans cis tetradeca 2 7 dienoyl CoA  (cytosol)
   Genes: COIDJP_06053

34. R hydroxy acyl CoA thioesterase  C141
   (R)-3-hydroxy-cis-myristol-7-eoyl-CoA + H2O => 3 hydroxy cis myristol 7 en + CoA + H+  (cytosol)
   Genes: COIDJP_06125

35. R 3 Hydroxyacid Acyl CoA Synthetase  C141
   3 hydroxy cis myristol 7 en + ATP + CoA => (R)-3-hydroxy-cis-myristol-7-eoyl-CoA + AMP + Diphosphate  (cytosol)
   Genes: COIDJP_00268 or COIDJP_00269 or COIDJP_06367

36. R  Hydroxyacyl CoANADP oxidoreductase
   3 oxo 5Z 8Z tetradec dienyl CoA + H+ + NADPH <=> 3 hydroxy 5Z 8Z tetradecedienyl CoA + NADP+  (cytosol)
   Genes: COIDJP_00508

37. 3 hydroxyacyl Coa dehydratase   3R  3 hydroxy 5Z 8Z  tetradecedienyl CoA
   3 hydroxy 5Z 8Z tetradecedienyl CoA <=> H2O + Trans cis cis tetradec 2 5 8 trienoyl CoA  (cytosol)
   Genes: COIDJP_06053

38. R hydroxy acyl CoA thioesterase  C142
   3 hydroxy 5Z 8Z tetradecedienyl CoA + H2O => 3 hydroxy 5Z 8Z tetradecedienic acid + CoA + H+  (cytosol)
   Genes: COIDJP_06125

39. R 3 Hydroxyacid Acyl CoA Synthetase  C142
   3 hydroxy 5Z 8Z tetradecedienic acid + ATP + CoA => 3 hydroxy 5Z 8Z tetradecedienyl CoA + AMP + Diphosphate  (cytosol)
   Genes: COIDJP_00268 or COIDJP_00269 or COIDJP_06367

40. 3R  3 Hydroxyacyl CoANADP oxidoreductase, EC 1.1.1.36
   3-Oxohexanoyl-CoA + H+ + NADPH <=> (R)-Hydroxyhexanoyl-CoA + NADP+  (cytosol)
   Genes: COIDJP_00508

41. 3 hydroxyacyl Coa dehydratase   3R  3 hydroxyhexanoyl CoA
   (R)-Hydroxyhexanoyl-CoA <=> H2O + Trans-Hex-2-enoyl-CoA  (cytosol)
   Genes: COIDJP_00266 or COIDJP_06053

42. R hydroxy acyl CoA thioesterase  C60
   (R)-Hydroxyhexanoyl-CoA + H2O => 3 hydroxyhexanoic acid + CoA + H+  (cytosol)
   Genes: COIDJP_06125

43. R 3 Hydroxyacid Acyl CoA Synthetase  C60
   3 hydroxyhexanoic acid + ATP + CoA => (R)-Hydroxyhexanoyl-CoA + AMP + Diphosphate  (cytosol)
   Genes: COIDJP_00268 or COIDJP_00269 or COIDJP_06367

44. 3R  3 Hydroxyacyl CoANADP oxidoreductase
   3 oxoheptanoyl CoA + H+ + NADPH <=> 3 Hydroxyheptanoyl CoA + NADP+  (cytosol)
   Genes: COIDJP_00508

45. 3 hydroxyacyl Coa dehydratase   3R  3 hydroxyheptanoyl CoA
   3 Hydroxyheptanoyl CoA <=> H2O + Hep 2 enoyl CoA  (cytosol)
   Genes: COIDJP_00266 or COIDJP_06053

46. R hydroxy acyl CoA thioesterase  C70
   3 Hydroxyheptanoyl CoA + H2O => 3 hydroxyheptanoic acid + CoA + H+  (cytosol)
   Genes: COIDJP_06125

47. R 3 Hydroxyacid Acyl CoA Synthetase  C70
   3 hydroxyheptanoic acid + ATP + CoA => 3 Hydroxyheptanoyl CoA + AMP + Diphosphate  (cytosol)
   Genes: COIDJP_00268 or COIDJP_00269 or COIDJP_06367

48. 3R  3 Hydroxyacyl CoANADP oxidoreductase, EC 1.1.1.36
   3-Oxooctanoyl-CoA + H+ + NADPH <=> (R)-Hydroxyoctanoyl-CoA + NADP+  (cytosol)
   Genes: COIDJP_00508

49. 3 hydroxyacyl Coa dehydratase   3R  3 hydroxyoctanoyl CoA
   (R)-Hydroxyoctanoyl-CoA <=> H2O + Trans-Oct-2-enoyl-CoA  (cytosol)
   Genes: COIDJP_00266 or COIDJP_06053

50. R hydroxy acyl CoA thioesterase  C80
   (R)-Hydroxyoctanoyl-CoA + H2O => 3 hydroxyoctanoic acid + CoA + H+  (cytosol)
   Genes: COIDJP_06125

51. R 3 Hydroxyacid Acyl CoA Synthetase  C80
   3 hydroxyoctanoic acid + ATP + CoA => (R)-Hydroxyoctanoyl-CoA + AMP + Diphosphate  (cytosol)
   Genes: COIDJP_00268 or COIDJP_00269 or COIDJP_06367

52. 3R  3 Hydroxyacyl CoANADP oxidoreductase
   3 Oxononanoyl CoA + H+ + NADPH <=> 3 Hydroxynonanoyl CoA + NADP+  (cytosol)
   Genes: COIDJP_00508

53. 3 hydroxyacyl Coa dehydratase   3R  3 hydroxynonanoyl CoA
   3 Hydroxynonanoyl CoA <=> H2O + Nona 2 enoyl CoA  (cytosol)
   Genes: COIDJP_00266 or COIDJP_06053

54. R hydroxy acyl CoA thioesterase  C90
   3 Hydroxynonanoyl CoA + H2O => 3 hydroxynonanoic acid + CoA + H+  (cytosol)
   Genes: COIDJP_06125

55. R 3 Hydroxyacid Acyl CoA Synthetase  C90
   3 hydroxynonanoic acid + ATP + CoA => 3 Hydroxynonanoyl CoA + AMP + Diphosphate  (cytosol)
   Genes: COIDJP_00268 or COIDJP_00269 or COIDJP_06367

56. R  Hydroxyacyl CoANADP oxidoreductase
   3 Oxophenyldecanoyl CoA + H+ + NADPH <=> 3 Hydroxyphenyldecanoyl CoA + NADP+  (cytosol)
   Genes: COIDJP_00508

57. 3 hydroxyacyl Coa dehydratase   3R  3 hydroxyphenyldecanoyl CoA
   3 Hydroxyphenyldecanoyl CoA <=> H2O + Phenyl deca 2 enoyl CoA  (cytosol)
   Genes: COIDJP_06053

58. R hydroxy phenyl acyl CoA thioesterase  Phenyl C100
   3 Hydroxyphenyldecanoyl CoA + H2O => 3 Hydroxy 10 phenyldecanoic acid + CoA + H+  (cytosol)
   Genes: COIDJP_06125

59. R 3 Hydroxyacid Acyl CoA Synthetase  Phenyl C100
   3 Hydroxy 10 phenyldecanoic acid + ATP + CoA => 3 Hydroxyphenyldecanoyl CoA + AMP + Diphosphate  (cytosol)
   Genes: COIDJP_00268 or COIDJP_00269

60. R  Hydroxyacyl CoANADP oxidoreductase
   3 Oxophenylbutanoyl CoA + H+ + NADPH <=> 3 Hydroxyphenylbutanoyl CoA + NADP+  (cytosol)
   Genes: COIDJP_00508

61. 3 hydroxyacyl Coa dehydratase   3R  3 hydroxyphenylbutanoyl CoA
   3 Hydroxyphenylbutanoyl CoA <=> H2O + 4 Phenyl but 2 enoyl CoA  (cytosol)
   Genes: COIDJP_06053

62. R hydroxy phenyl acyl CoA thioesterase  Phenyl C40
   3 Hydroxyphenylbutanoyl CoA + H2O => 3 Hydroxyphenylbutanoic acid + CoA + H+  (cytosol)
   Genes: COIDJP_06125

63. R 3 Hydroxyacid Acyl CoA Synthetase  Phenyl C40
   3 Hydroxyphenylbutanoic acid + ATP + CoA => 3 Hydroxyphenylbutanoyl CoA + AMP + Diphosphate  (cytosol)
   Genes: COIDJP_00268 or COIDJP_00269

64. R  Hydroxyacyl CoANADP oxidoreductase
   3 Oxophenylpentanoyl CoA + H+ + NADPH <=> 3 Hydroxyphenylpentanoyl CoA + NADP+  (cytosol)
   Genes: COIDJP_00508

65. 3 hydroxyacyl Coa dehydratase   3R  3 hydroxyphenylpentanoyl CoA
   3 Hydroxyphenylpentanoyl CoA <=> H2O + Phenyl pent 2 enoyl CoA  (cytosol)
   Genes: COIDJP_00266 or COIDJP_06053

66. R hydroxy phenyl acyl CoA thioesterase  Phenyl C50
   3 Hydroxyphenylpentanoyl CoA + H2O => 3 Hydroxy 5 phenylpentanoic acic + CoA + H+  (cytosol)
   Genes: COIDJP_06125

67. R 3 Hydroxyacid Acyl CoA Synthetase  Phenyl C50
   3 Hydroxy 5 phenylpentanoic acic + ATP + CoA => 3 Hydroxyphenylpentanoyl CoA + AMP + Diphosphate  (cytosol)
   Genes: COIDJP_00268 or COIDJP_00269

68. R  Hydroxyacyl CoANADP oxidoreductase
   3 Oxophenylhexanoyl CoA + H+ + NADPH <=> 3 Hydroxyphenylhexanoyl CoA + NADP+  (cytosol)
   Genes: COIDJP_00508

69. 3 hydroxyacyl Coa dehydratase   3R  3 hydroxyphenylhexanoyl CoA
   3 Hydroxyphenylhexanoyl CoA <=> H2O + Phenyl hexa 2 enoyl CoA  (cytosol)
   Genes: COIDJP_00266 or COIDJP_06053

70. R hydroxy phenyl acyl CoA thioesterase  Phenyl C60
   3 Hydroxyphenylhexanoyl CoA + H2O => 3 Hydroxy 6 phenylhexanoic acid + CoA + H+  (cytosol)
   Genes: COIDJP_06125

71. R 3 Hydroxyacid Acyl CoA Synthetase  Phenyl C60
   3 Hydroxy 6 phenylhexanoic acid + ATP + CoA => 3 Hydroxyphenylhexanoyl CoA + AMP + Diphosphate  (cytosol)
   Genes: COIDJP_00268 or COIDJP_00269

72. R  Hydroxyacyl CoANADP oxidoreductase
   3 Oxophenylheptanoyl CoA + H+ + NADPH <=> 3 Hydroxyphenylheptanoyl CoA + NADP+  (cytosol)
   Genes: COIDJP_00508

73. 3 hydroxyacyl Coa dehydratase   3R  3 hydroxyphenylheptanoyl CoA
   3 Hydroxyphenylheptanoyl CoA <=> H2O + Phenyl hepta 2 enoyl CoA  (cytosol)
   Genes: COIDJP_00266 or COIDJP_06053

74. R hydroxy phenyl acyl CoA thioesterase  Phenyl C70
   3 Hydroxyphenylheptanoyl CoA + H2O => 3 Hydroxy 7 phenylheptanoic acid + CoA + H+  (cytosol)
   Genes: COIDJP_06125

75. R 3 Hydroxyacid Acyl CoA Synthetase  Phenyl C70
   3 Hydroxy 7 phenylheptanoic acid + ATP + CoA => 3 Hydroxyphenylheptanoyl CoA + AMP + Diphosphate  (cytosol)
   Genes: COIDJP_00268 or COIDJP_00269

76. R  Hydroxyacyl CoANADP oxidoreductase
   3 Oxophenyloctanoyl CoA + H+ + NADPH <=> 3 Hydroxyphenyloctanoyl CoA + NADP+  (cytosol)
   Genes: COIDJP_00508

77. 3 hydroxyacyl Coa dehydratase   3R  3 hydroxyphenyloctanoyl CoA
   3 Hydroxyphenyloctanoyl CoA <=> H2O + Phenyl octa 2 enoyl CoA  (cytosol)
   Genes: COIDJP_00266 or COIDJP_06053

78. R hydroxy phenyl acyl CoA thioesterase  Phenyl C80
   3 Hydroxyphenyloctanoyl CoA + H2O => 3 Hydroxy 8 phenyloctanoic acid + CoA + H+  (cytosol)
   Genes: COIDJP_06125

79. R 3 Hydroxyacid Acyl CoA Synthetase  Phenyl C80
   3 Hydroxy 8 phenyloctanoic acid + ATP + CoA => 3 Hydroxyphenyloctanoyl CoA + AMP + Diphosphate  (cytosol)
   Genes: COIDJP_00268 or COIDJP_00269

80. R  Hydroxyacyl CoANADP oxidoreductase
   3 Oxophenylnonanoyl CoA + H+ + NADPH <=> 3 Hydroxyphenylnonanoyl CoA + NADP+  (cytosol)
   Genes: COIDJP_00508

81. 3 hydroxyacyl Coa dehydratase   3R  3 hydroxyphenylnonanoyl CoA
   3 Hydroxyphenylnonanoyl CoA <=> H2O + Phenyl nona 2 enoyl CoA  (cytosol)
   Genes: COIDJP_00266 or COIDJP_06053

82. R hydroxy phenyl acyl CoA thioesterase  Phenyl C90
   3 Hydroxyphenylnonanoyl CoA + H2O => 3 Hydroxy 9 phenylnonanoic acid + CoA + H+  (cytosol)
   Genes: COIDJP_06125

83. R 3 Hydroxyacid Acyl CoA Synthetase  Phenyl C90
   3 Hydroxy 9 phenylnonanoic acid + ATP + CoA => 3 Hydroxyphenylnonanoyl CoA + AMP + Diphosphate  (cytosol)
   Genes: COIDJP_00268 or COIDJP_00269

84. R  Hydroxyacyl CoANADP oxidoreductase
   3 Oxo 6 acetylthiohexanoyl CoA + H+ + NADPH <=> 3 Hydroxy 6 acetylthiohexanoyl CoA + NADP+  (cytosol)
   Genes: COIDJP_00508

85. 3 hydroxyacyl Coa dehydratase   3R  3 hydroxy 6 acetylthiohexanoyl CoA
   3 Hydroxy 6 acetylthiohexanoyl CoA <=> 6 acetylthiohex 2 enoyl CoA + H2O  (cytosol)
   Genes: COIDJP_00266 or COIDJP_06053

86. R hydroxy acetylthio acyl CoA thioesterase  Acetylthio C60
   3 Hydroxy 6 acetylthiohexanoyl CoA + H2O => 3 Hydroxy 6acetylthiohexanoic acid + CoA + H+  (cytosol)
   Genes: COIDJP_06125

87. R 3 Hydroxyacid Acyl CoA Synthetase  Acetylthio C60
   3 Hydroxy 6acetylthiohexanoic acid + ATP + CoA => 3 Hydroxy 6 acetylthiohexanoyl CoA + AMP + Diphosphate  (cytosol)
   Genes: COIDJP_00268 or COIDJP_00269

88. R 3 Hydroxyacid Acyl CoA Synthetase  C160
   3 Hydroxyhexadecanoic acid + ATP + CoA => 3 Hydroxyhexadecanoyl CoA + AMP + Diphosphate  (cytosol)
   Genes: COIDJP_00268 or COIDJP_00269 or COIDJP_06367

89. 3 hydroxyacyl Coa dehydratase   3R  3 hydroxyhexadecanoyl CoA
   3 Hydroxyhexadecanoyl CoA <=> H2O + Trans-Hexadec-2-enoyl-CoA  (cytosol)
   Genes: COIDJP_06053

90. R hydroxy acyl CoA thioesterase  C160
   3 Hydroxyhexadecanoyl CoA + H2O => 3 Hydroxyhexadecanoic acid + CoA + H+  (cytosol)
   Genes: COIDJP_06125

91. R 3 Hydroxyacid Acyl CoA Synthetase  C50
   3 Hydroxypentanoic acid + ATP + CoA => 3 Hydroxpypentoyl CoA + AMP + Diphosphate  (cytosol)
   Genes: COIDJP_00268 or COIDJP_00269 or COIDJP_06367

92. 3 hydroxyacyl Coa dehydratase   3R  3 hydroxypentanoyl CoA
   3 Hydroxpypentoyl CoA <=> H2O + Pent-2-enoyl-CoA  (cytosol)
   Genes: COIDJP_00266 or COIDJP_06053

93. R hydroxy acyl CoA thioesterase  C50
   3 Hydroxpypentoyl CoA + H2O => 3 Hydroxypentanoic acid + CoA + H+  (cytosol)
   Genes: COIDJP_06125

94. R 3 Hydroxyacid Acyl CoA Synthetase  Acetylthio C40
   3 Hydroxy 4 acetylthiobutanoic acid + ATP + CoA => 3 Hydroxy 4 acetylthiobutanyl CoA + AMP + Diphosphate  (cytosol)
   Genes: COIDJP_00268 or COIDJP_00269

95. 3 hydroxyacyl Coa dehydratase   3R  3 hydroxy 4 acetylthiobutanoyl CoA
   3 Hydroxy 4 acetylthiobutanyl CoA <=> 4 acetylthiobut 2 enoyl CoA + H2O  (cytosol)
   Genes: COIDJP_06053

96. R hydroxy acetylthio acyl CoA thioesterase  Acetylthio C40
   3 Hydroxy 4 acetylthiobutanyl CoA + H2O => 3 Hydroxy 4 acetylthiobutanoic acid + CoA + H+  (cytosol)
   Genes: COIDJP_06125